59561.26 (emmamglass/ProbioticsAndWomensHealth): Terpenoid backbone biosynthesis
Organism: Trueperella bernardiae
12 reactions and 10 genes.
The model file names no subsystems; reactions are grouped by the subsystem or pathway that their identifiers have in BiGG, VMH, KEGG or MetaCyc, so a group may be only a fragment of its pathway.
The model names genes by KEGG entries, such as tpy:CQ11_05825. These are probably homologs, not this organism's own genes.

- 4--cytidine5-diphospho-2-C-methyl-D-erythritol + ATP <=> 2-phospho-4--cytidine5-diphospho-2-C-methyl-D-erythritol + ADP + H+ in the cytosol. Cdp-Me Kinase (EC 2.7.1.148), encoded by tpy:CQ11_05825.
- 2-C-methyl-D-erythritol4-phosphate + NADP <=> 1-deoxy-D-xylulose5-phosphate + NADPH + H+ in the cytosol. 1-Deoxy-D-xylulose-5-phosphate isomeroreductase (EC 1.1.1.267), encoded by tpy:CQ11_01945.
- 2-C-methyl-D-erythritol2-4-cyclodiphosphate + CMP => 2-phospho-4--cytidine5-diphospho-2-C-methyl-D-erythritol in the cytosol. 2-C-methyl-D-erythritol 2,4-cyclodiphosphate synthase (EC 4.6.1.12), encoded by tpy:CQ11_06595.
- 2 H+ + 2-C-methyl-D-erythritol2-4-cyclodiphosphate + 2 Reducedferredoxin <=> H2O + 1-Hydroxy-2-methyl-2-butenyl 4-diphosphate + 2 Oxidizedferredoxin in the cytosol. (E)-4-hydroxy-3-methylbut-2-en-1-yl-diphosphate:oxidized ferredoxin (EC 1.17.7.1), encoded by tpy:CQ11_01935.
- 1-Hydroxy-2-methyl-2-butenyl 4-diphosphate + NADH + H+ => DMAPP + H2O + NAD in the cytosol. (E)-4-hydroxy-3-methylbut-2-en-1-yl diphosphate reductase (EC 1.17.1.2), encoded by mtho:MOTHE_c13140 or tpy:CQ11_05620.
- Isopentenyldiphosphate + DMAPP => PPi + H+ + Geranyldiphosphate in the cytosol. (2E,6E)-farnesyl diphosphate synthetase (EC 2.5.1.1), encoded by tpy:CQ11_01050.
- Geranyldiphosphate + Isopentenyldiphosphate => (2Z,6E)-Farnesyl diphosphate + PPi + H+ in the cytosol. Z-farnesyl diphosphate synthase (EC 2.5.1.68), encoded by tpyo:X956_02045.
- Isopentenyldiphosphate + Geranyldiphosphate => PPi + H+ + Farnesyldiphosphate in the cytosol. (2E,6E)-farnesyl diphosphate synthase (EC 2.5.1.10), encoded by tpy:CQ11_01050.
- Farnesyldiphosphate + 4 Isopentenyldiphosphate => all-trans-Heptaprenyl diphosphate + 4 PPi + 4 H+ in the cytosol. Heppp Synthase (EC 2.5.1.30), encoded by tpy:CQ11_10025.
- Isopentenyldiphosphate + Farnesyldiphosphate => PPi + H+ + Geranylgeranyl diphosphate in the cytosol. Trans,Trans-Farnesyl-Diphosphate:Isopentenyl-Diphosphate Farnesyltranstransferase (EC 2.5.1.29), encoded by tpy:CQ11_01050.
- NADPH + H+ + 1-Hydroxy-2-methyl-2-butenyl 4-diphosphate => Isopentenyldiphosphate + H2O + NADP in the cytosol. (E)-4-hydroxy-3-methylbut-2-en-1-yl diphosphate reductase (EC 1.17.1.2), encoded by mtho:MOTHE_c13140 or tpy:CQ11_05620.
- trans,trans,cis-Geranylgeranyl diphosphate + 7 Isopentenyldiphosphate => 7 PPi + 7 H+ + Bactoprenyl diphosphate in the cytosol. Di-Trans,Poly-Cis-Decaprenyl-Diphosphate:Isopentenyl-Diphosphate (EC 2.5.1.31), encoded by tpy:CQ11_02690.